One subsystem of bin_007 (David-Lee86/min-com-choc), a genome-scale metabolic model of an organism or community that the file does not name: 6 reactions and 10 genes.

reaction | equation | compartment | EC | gene rule | PMID
3-oxo-stearoyl-[acyl-carrier protein] synthase | a palmitoyl-[acp] + a malonyl-[acp] + H+ => a 3-oxooctadecanoyl-[acp] + CO2 + a soluble [acyl-carrier protein] | cytosol | - | bin_007_contig17_92213_93160_+ | -
3-oxo-stearoyl-[acyl-carrier protein] reductase | a 3-oxooctadecanoyl-[acp] + NADPH + H+ => a (3R)-3-hydroxyoctadecanoyl-[acp] + NADP+ | cytosol | - | (bin_007_contig28_341137_341286_+) or (bin_007_contig3_16134_16865_-) or (bin_007_contig30_224069_224992_-) or (bin_007_contig17_88019_88765_-) or (bin_007_contig30_119799_120590_-) or (bin_007_contig14_306336_307352_-) or (bin_007_contig28_341283_341744_+) | -
3-hydroxystearoyl-[acyl-carrier protein] dehydratase | a (3R)-3-hydroxyoctadecanoyl-[acp] => a (2E)-octadec-2-enoyl-[acp] + H2O | cytosol | - | bin_007_contig27_299355_299828_+ | -
Enoyl-[acyl-carrier-protein] reductase [NADH] | a (2E)-octadec-2-enoyl-[acp] + NADPH + H+ => a stearoyl-[acp] + NADP+ | cytosol | - | - | -
fatty-acyl-ACP hydrolase | a stearoyl-[acp] + H2O => stearate + a soluble [acyl-carrier protein] + H+ | cytosol | - | - | -
fatty-acid--CoA ligase (octadecanoate) | stearate + CoA + ATP => stearoyl-CoA + AMP + diphosphate | cytosol | - | bin_007_contig14_44576_46270_- | -

Subsystem: stearate biosynthesis IV